Metabolic pathways - Lacticaseibacillus rhamnosus LOCK908 (part 3 of 5)
KEGG pathway lrc01100
Organism: Lacticaseibacillus rhamnosus LOCK908 (Prokaryotes > Bacteria > Bacilli > Lacticaseibacillus)
The steps and any description are KEGG's general ones. This genome's genes are matched to them by orthology.

[Further reactions]
  5'-Methylthioadenosine <=> 5-Methylthio-D-ribose. 5'-Methylthioadenosine + H2O <=> Adenine + 5-Methylthio-D-ribose (R01401, EC 3.2.2.9). Catalysed by adenosylhomocysteine nucleosidase: LOCK908_1352.
  Pyruvate <=> (S)-2-Acetolactate. (S)-2-Acetolactate + CO2 <=> 2 Pyruvate (R00226, EC 2.2.1.6). Catalysed by acetolactate synthase I/II/III large subunit: LOCK908_1941.
  3-Methyl-2-oxobutanoic acid <=> L-Valine. L-Valine + 2-Oxoglutarate <=> 3-Methyl-2-oxobutanoic acid + L-Glutamate (R01214, EC 2.6.1.42). Catalysed by branched-chain amino acid aminotransferase: LOCK908_2094.
  2-Oxobutanoate <=> (S)-2-Aceto-2-hydroxybutanoate. Pyruvate + 2-Oxobutanoate <=> (S)-2-Aceto-2-hydroxybutanoate + CO2 (R08648, EC 2.2.1.6). Catalysed by acetolactate synthase I/II/III large subunit: LOCK908_1941.
  (S)-3-Methyl-2-oxopentanoic acid <=> L-Isoleucine. L-Isoleucine + 2-Oxoglutarate <=> (S)-3-Methyl-2-oxopentanoic acid + L-Glutamate (R02199, EC 2.6.1.42). Catalysed by branched-chain amino acid aminotransferase: LOCK908_2094.
  5-Oxopentanoate <=> Glutarate. 5-Oxopentanoate + NAD+ + H2O <=> Glutarate + NADH + H+ (R02401, EC 1.2.1.20). Catalysed by succinate-semialdehyde dehydrogenase / glutarate-semialdehyde dehydrogenase: LOCK908_2341.
  L-2-Aminoadipate <=> 2-Oxoadipate. L-2-Aminoadipate + 2-Oxoglutarate <=> 2-Oxoadipate + L-Glutamate (R01939, EC 2.6.1.39). Catalysed by 2-aminoadipate transaminase: LOCK908_2721.
  Hydroxypyruvate <=> D-Glycerate. D-Glycerate + NAD+ <=> Hydroxypyruvate + NADH + H+ (R01388, EC 1.1.1.29). Catalysed by glycerate dehydrogenase: LOCK908_2953.
  L-Glutamate <=> L-Glutamyl-tRNA(Glu). tRNA(Glu) + L-Glutamate + ATP <=> L-Glutamyl-tRNA(Glu) + Diphosphate + AMP (R05578, EC 6.1.1.24). Catalysed by nondiscriminating glutamyl-tRNA synthetase: LOCK908_2387.
  Coproporphyrinogen III <=> Protoporphyrinogen IX. Coproporphyrinogen III + 2 S-Adenosyl-L-methionine <=> Protoporphyrinogen IX + 2 CO2 + 2 L-Methionine + 2 5'-Deoxyadenosine (R06895, EC 1.3.98.3). Catalysed by oxygen-independent coproporphyrinogen III oxidase: LOCK908_1644.
  Protoporphyrin <=> Heme. Protoporphyrin + Fe2+ <=> Heme + 2 H+ (R00310, EC 4.98.1.1). Catalysed by protoporphyrin/coproporphyrin ferrochelatase: LOCK908_2044.
  2-Phosphoglycolate <=> Glycolate. 2-Phosphoglycolate + H2O <=> Glycolate + Orthophosphate (R01334, EC 3.1.3.18). Catalysed by phosphoglycolate phosphatase: LOCK908_0732.
  Glycolate + Oxygen <=> Glyoxylate + Hydrogen peroxide (R00475, EC 1.1.3.15). Catalysed by glycolate dehydrogenase FAD-linked subunit: LOCK908_2385.
  Glyoxylate + L-Glutamate <=> 2-Oxoglutarate + Glycine. Glycine + 2-Oxoglutarate <=> Glyoxylate + L-Glutamate (R00372, EC 2.6.1.-). Catalysed by 2-aminoadipate transaminase: LOCK908_2721.
  Glyoxylate <=> Glycine. L-Alanine + Glyoxylate <=> Pyruvate + Glycine (R00369, EC 2.6.1.-). Catalysed by 2-aminoadipate transaminase: LOCK908_2721.
  Glycine <=> Ammonia. Glycine + Tetrahydrofolate + NAD+ <=> 5,10-Methylenetetrahydrofolate + Ammonia + CO2 + NADH + H+ (R01221, EC 1.4.1.27). Catalysed by dihydrolipoyl dehydrogenase: LOCK908_1374.
  Uridine <=> alpha-D-Ribose 1-phosphate. Uridine + Orthophosphate <=> Uracil + alpha-D-Ribose 1-phosphate (R01876, EC 2.4.2.2, 2.4.2.3). Catalysed by pyrimidine-nucleoside phosphorylase: LOCK908_2262; uridine phosphorylase: LOCK908_2417.
  D-Ribulose 1-phosphate <=> Glycerone phosphate. D-Ribulose 1-phosphate <=> Glycerone phosphate + Glycolaldehyde (R12696, EC 4.1.2.17). Catalysed by L-fuculose-phosphate aldolase: LOCK908_0431, LOCK908_2742.
  Riboflavin <=> FMN. ATP + Riboflavin <=> ADP + FMN (R00549, EC 2.7.1.26). Catalysed by riboflavin kinase / FMN adenylyltransferase: LOCK908_1645.
  FMN <=> FAD. ATP + FMN <=> Diphosphate + FAD (R00161, EC 2.7.7.2). Catalysed by riboflavin kinase / FMN adenylyltransferase: LOCK908_1645.
  Adenylyl-[sulfur-carrier protein] <=> Thiocarboxy-[sulfur-carrier protein]. [Enzyme]-S-sulfanylcysteine + Adenylyl-[sulfur-carrier protein] + Reduced acceptor <=> AMP + Thiocarboxy-[sulfur-carrier protein] + [Enzyme]-cysteine + Acceptor (R07461, EC 2.8.1.4). Catalysed by tRNA uracil 4-sulfurtransferase: LOCK908_1310.
  4-Amino-5-hydroxymethyl-2-methylpyrimidine diphosphate + 2-(2-Carboxy-4-methylthiazol-5-yl)ethyl phosphate <=> Thiamin monophosphate. 4-Amino-5-hydroxymethyl-2-methylpyrimidine diphosphate + 2-(2-Carboxy-4-methylthiazol-5-yl)ethyl phosphate <=> Thiamin monophosphate + Diphosphate + CO2 (R10712, EC 2.5.1.3). Catalysed by thiamine-phosphate pyrophosphorylase: LOCK908_0366.
  1,4-Dihydroxy-2-naphthoate + all-trans-Polyprenyl diphosphate <=> Demethylmenaquinol. all-trans-Polyprenyl diphosphate + 1,4-Dihydroxy-2-naphthoate <=> Demethylmenaquinol + Diphosphate + CO2 (R10757, EC 2.5.1.74). Catalysed by 1,4-dihydroxy-2-naphthoate polyprenyltransferase: LOCK908_2241, LOCK908_2355, LOCK908_2356.
  beta-D-Glucuronoside <=> D-Glucuronate. H2O + beta-D-Glucuronoside <=> D-Glucuronate + Alcohol (R01478, EC 3.2.1.31). Catalysed by beta-glucuronidase: LOCK908_0045.
  D-Xylulose <=> D-Xylulose 5-phosphate. ATP + D-Xylulose <=> ADP + D-Xylulose 5-phosphate (R01639, EC 2.7.1.17). Catalysed by xylulokinase: LOCK908_0187, LOCK908_0461.
  N-Succinyl-LL-2,6-diaminoheptanedioate <=> LL-2,6-Diaminoheptanedioate. N-Succinyl-LL-2,6-diaminoheptanedioate + H2O <=> Succinate + LL-2,6-Diaminoheptanedioate (R02734, EC 3.5.1.18). Catalysed by succinyl-diaminopimelate desuccinylase: LOCK908_1243, LOCK908_1883.
  Cob(II)yrinate a,c diamide <=> Adenosyl cobyrinate a,c diamide. 2 ATP + 2 Cob(II)yrinate a,c diamide + [Reduced NADPH---hemoprotein reductase] <=> 2 Triphosphate + 2 Adenosyl cobyrinate a,c diamide + [Oxidized NADPH---hemoprotein reductase] (R12184, EC 2.5.1.17). Catalysed by cob(I)alamin adenosyltransferase: LOCK908_2347.
  2-Hydroxy-6-ketononatrienedioate <=> 2-Hydroxy-2,4-pentadienoate. 2-Hydroxy-6-ketononatrienedioate + H2O <=> 2-Hydroxy-2,4-pentadienoate + Fumarate (R06789, EC 3.7.1.14). Catalysed by 2-hydroxy-6-oxonona-2,4-dienedioate hydrolase: LOCK908_2185.
  4-Methylbenzyl alcohol <=> p-Tolualdehyde. 4-Methylbenzyl alcohol + NAD+ <=> p-Tolualdehyde + NADH + H+ (R05282, EC 1.1.1.90). Catalysed by aryl-alcohol dehydrogenase: LOCK908_2755.
  2-Methylbenzyl alcohol <=> 2-Methylbenzaldehyde. 2-Methylbenzyl alcohol + NAD+ <=> 2-Methylbenzaldehyde + NADH + H+ (R05348, EC 1.1.1.90). Catalysed by aryl-alcohol dehydrogenase: LOCK908_2755.
  3-Methylbenzyl alcohol <=> 3-Methylbenzaldehyde. 3-Methylbenzyl alcohol + NAD+ <=> 3-Methylbenzaldehyde + NADH + H+ (R05347, EC 1.1.1.90). Catalysed by aryl-alcohol dehydrogenase: LOCK908_2755.
  (GlcA)2 (GlcNAc)1 (S)1 <=> (GlcA)1 (GlcNAc)1 (S)1. G13040 + H2O <=> G09660 + D-Glucuronate (R07818, EC 3.2.1.31). Catalysed by beta-glucuronidase: LOCK908_0045.
  Coproporphyrin III <=> Fe-coproporphyrin III. Fe-coproporphyrin III + 2 H+ <=> Coproporphyrin III + Fe2+ (R11329, EC 4.99.1.9). Catalysed by protoporphyrin/coproporphyrin ferrochelatase: LOCK908_2044.
  Nicotinate D-ribonucleotide <=> Deamino-NAD+. ATP + Nicotinate D-ribonucleotide <=> Diphosphate + Deamino-NAD+ (R03005, EC 2.7.7.18). Catalysed by nicotinate-nucleotide adenylyltransferase: LOCK908_1770.
  Deamino-NAD+ <=> NAD+. ATP + Deamino-NAD+ + Ammonia <=> AMP + Diphosphate + NAD+ (R00189, EC 6.3.1.5). Catalysed by NAD+ synthase: LOCK908_1896.
  L-Leucine <=> 4-Methyl-2-oxopentanoate. L-Leucine + 2-Oxoglutarate <=> 4-Methyl-2-oxopentanoate + L-Glutamate (R01090, EC 2.6.1.42). Catalysed by branched-chain amino acid aminotransferase: LOCK908_2094.
  Enzyme N6-(dihydrolipoyl)lysine <=> Enzyme N6-(lipoyl)lysine. Enzyme N6-(dihydrolipoyl)lysine + NAD+ <=> Enzyme N6-(lipoyl)lysine + NADH + H+ (R07618, EC 1.8.1.4). Catalysed by dihydrolipoyl dehydrogenase: LOCK908_1374.
  D-Fructose 6-phosphate <=> D-Mannose 6-phosphate. D-Mannose 6-phosphate <=> D-Fructose 6-phosphate (R00772, EC 5.3.1.8). Catalysed by mannose-6-phosphate isomerase: LOCK908_0328.
  4-(Cytidine 5'-diphospho)-2-C-methyl-D-erythritol <=> 2-Phospho-4-(cytidine 5'-diphospho)-2-C-methyl-D-erythritol. 4-(Cytidine 5'-diphospho)-2-C-methyl-D-erythritol + ATP <=> 2-Phospho-4-(cytidine 5'-diphospho)-2-C-methyl-D-erythritol + ADP (R05634, EC 2.7.1.148). Catalysed by 4-diphosphocytidyl-2-C-methyl-D-erythritol kinase: LOCK908_2651.
  Anthraniloyl-CoA <=> 2-Methylquinolin-4-ol. Anthraniloyl-CoA + 2 Malonyl-CoA <=> 2-Methylquinolin-4-ol + 3 CO2 + 3 CoA (R12049, EC 2.3.1.-). Catalysed by acyl carrier protein: LOCK908_1695, LOCK908_2179.
  Indoleglycerol phosphate <=> Indole. Indoleglycerol phosphate <=> Indole + D-Glyceraldehyde 3-phosphate (R02340, EC 4.2.1.20). Catalysed by tryptophan synthase alpha chain: LOCK908_0090; tryptophan synthase beta chain: LOCK908_0091.
  5,10-Methylenetetrahydrofolate <=> 5-Methyltetrahydrofolate. 5-Methyltetrahydrofolate + NAD+ <=> 5,10-Methylenetetrahydrofolate + NADH + H+ (R07168, EC 1.5.1.54). Catalysed by methylenetetrahydrofolate reductase (NADH): LOCK908_0586.
  Adenosine <=> Inosine. Adenosine + H2O <=> Inosine + Ammonia (R01560, EC 3.5.4.4). Catalysed by adenosine deaminase: LOCK908_2263.
  Inosine <=> Hypoxanthine. Inosine + Orthophosphate <=> Hypoxanthine + alpha-D-Ribose 1-phosphate (R01863, EC 2.4.2.1). Catalysed by purine-nucleoside phosphorylase: LOCK908_0313.
  Thiamin monophosphate <=> Thiamine. Thiamin monophosphate + H2O <=> Thiamine + Orthophosphate (R02135, EC 3.1.3.100). Catalysed by ribosome biogenesis GTPase / thiamine phosphate phosphatase: LOCK908_1703.
  Thiamine <=> Thiamin diphosphate. ATP + Thiamine <=> AMP + Thiamin diphosphate (R00619, EC 2.7.6.2). Catalysed by thiamine pyrophosphokinase: LOCK908_1701.
  L-Tyrosine <=> 3-(4-Hydroxyphenyl)pyruvate. L-Tyrosine + 2-Oxoglutarate <=> 3-(4-Hydroxyphenyl)pyruvate + L-Glutamate (R00734, EC 2.6.1.9). Catalysed by histidinol-phosphate aminotransferase: LOCK908_1494, LOCK908_1505.
  3-Oxopropanoate <=> Acetyl-CoA. 3-Oxopropanoate + CoA + NAD+ <=> Acetyl-CoA + CO2 + NADH + H+ (R00705, EC 1.2.1.18, 1.2.1.27). Catalysed by malonate-semialdehyde dehydrogenase (acetylating) / methylmalonate-semialdehyde dehydrogenase: LOCK908_0262.
  3-Oxopropanoate <=> Acetyl-CoA. 3-Oxopropanoate + CoA + NADP+ <=> Acetyl-CoA + CO2 + NADPH + H+ (R00706, EC 1.2.1.18). Catalysed by malonate-semialdehyde dehydrogenase (acetylating) / methylmalonate-semialdehyde dehydrogenase: LOCK908_0262.
  D-Galacturonate <=> D-Tagaturonate (R01983, EC 5.3.1.12). Catalysed by glucuronate isomerase: LOCK908_0049.
  L-Serine <=> Pyruvate. L-Serine <=> Pyruvate + Ammonia (R00220, EC 4.3.1.17). Catalysed by L-serine dehydratase: LOCK908_1268, LOCK908_1269.
  L-Glutamate + L-Cysteine <=> gamma-L-Glutamyl-L-cysteine. ATP + L-Glutamate + L-Cysteine <=> ADP + Orthophosphate + gamma-L-Glutamyl-L-cysteine (R00894, EC 6.3.2.2). Catalysed by glutamate---cysteine ligase: LOCK908_1265.
  S-Adenosyl-L-methionine <=> S-Adenosyl-L-homocysteine. S-Adenosyl-L-methionine + DNA cytosine <=> S-Adenosyl-L-homocysteine + 5-Methylcytosine in DNA (R04858, EC 2.1.1.37). Catalysed by DNA (cytosine-5)-methyltransferase 1: LOCK908_1301.
  1D-myo-Inositol 3-phosphate <=> myo-Inositol. 1D-myo-Inositol 3-phosphate + H2O <=> myo-Inositol + Orthophosphate (R01187, EC 3.1.3.25). Catalysed by myo-inositol-1(or 4)-monophosphatase: LOCK908_1377.
  D-Ribulose 5-phosphate <=> D-Arabinose 5-phosphate. D-Arabinose 5-phosphate <=> D-Ribulose 5-phosphate (R01530, EC 5.3.1.13). Catalysed by arabinose-5-phosphate isomerase: LOCK908_0470.
  Dihydrolipoylprotein <=> Lipoylprotein. Dihydrolipoylprotein + NAD+ <=> Lipoylprotein + NADH + H+ (R03815, EC 1.8.1.4). Catalysed by dihydrolipoyl dehydrogenase: LOCK908_1374.
  1-Acyl-sn-glycerol 3-phosphate <=> Phosphatidate. Phosphatidate + CoA <=> 1-Acyl-sn-glycerol 3-phosphate + Acyl-CoA (R02241, EC 2.3.1.51). Catalysed by 1-acyl-sn-glycerol-3-phosphate acyltransferase: LOCK908_1668.
  (S)-1-Pyrroline-5-carboxylate <=> L-Proline. L-Proline + NAD+ <=> (S)-1-Pyrroline-5-carboxylate + NADH + H+ (R01248, EC 1.5.1.2). Catalysed by pyrroline-5-carboxylate reductase: LOCK908_1901.
  3-Phospho-D-glycerate <=> 3-Phosphonooxypyruvate. 3-Phospho-D-glycerate + NAD+ <=> 3-Phosphonooxypyruvate + NADH + H+ (R01513, EC 1.1.1.95). Catalysed by D-3-phosphoglycerate dehydrogenase / 2-oxoglutarate reductase: LOCK908_0407.
  Chorismate <=> Prephenate (R01715, EC 5.4.99.5). Catalysed by chorismate mutase: LOCK908_1104.
  Phenylpyruvate <=> L-Phenylalanine. L-Phenylalanine + 2-Oxoglutarate <=> Phenylpyruvate + L-Glutamate (R00694, EC 2.6.1.9). Catalysed by histidinol-phosphate aminotransferase: LOCK908_1494, LOCK908_1505.
  Succinate semialdehyde <=> Succinate. Succinate semialdehyde + NAD+ + H2O <=> Succinate + NADH + H+ (R00713, EC 1.2.1.16). Catalysed by succinate-semialdehyde dehydrogenase / glutarate-semialdehyde dehydrogenase: LOCK908_2341.
  Succinate semialdehyde <=> Succinate. Succinate semialdehyde + NADP+ + H2O <=> Succinate + NADPH + H+ (R00714, EC 1.2.1.16, 1.2.1.79). Catalysed by succinate-semialdehyde dehydrogenase / glutarate-semialdehyde dehydrogenase: LOCK908_2341.
  alpha-D-Glucose 6-phosphate <=> D-Glucose 1-phosphate. D-Glucose 1-phosphate <=> alpha-D-Glucose 6-phosphate (R00959, EC 5.4.2.2). Catalysed by phosphoglucomutase: LOCK908_0986.
  Benzyl alcohol <=> Benzaldehyde. Benzyl alcohol + NAD+ <=> Benzaldehyde + NADH + H+ (R01763, EC 1.1.1.90). Catalysed by aryl-alcohol dehydrogenase: LOCK908_2755.
  Phosphatidate <=> CDP-diacylglycerol. CTP + Phosphatidate <=> Diphosphate + CDP-diacylglycerol (R01799, EC 2.7.7.41). Catalysed by phosphatidate cytidylyltransferase: LOCK908_1658.
  L-Ornithine <=> Putrescine. L-Ornithine <=> Putrescine + CO2 (R00670, EC 4.1.1.17). Catalysed by ornithine decarboxylase: LOCK908_1736.
  UDP-N-acetyl-alpha-D-glucosamine <=> UDP-N-acetyl-D-mannosamine (R00420, EC 5.1.3.14). Catalysed by UDP-N-acetylglucosamine 2-epimerase (non-hydrolysing): LOCK908_2066.
  D-Ribose 5-phosphate <=> 5-Phospho-alpha-D-ribose 1-diphosphate. ATP + D-Ribose 5-phosphate <=> AMP + 5-Phospho-alpha-D-ribose 1-diphosphate (R01049, EC 2.7.6.1). Catalysed by ribose-phosphate pyrophosphokinase: LOCK908_2643, LOCK908_2959.
  2-Oxoadipate <=> Glutaryl-CoA. 2-Oxoadipate + CoA + NAD+ <=> Glutaryl-CoA + CO2 + NADH + H+ (R01933, EC 1.2.1.-). Catalysed by dihydrolipoyl dehydrogenase: LOCK908_1374.
  Malonyl-[acyl-carrier protein] + Hexadecanoyl-[acp] <=> 3-Oxostearoyl-[acp]. Hexadecanoyl-[acp] + Malonyl-[acyl-carrier protein] <=> 3-Oxostearoyl-[acp] + Acyl-carrier protein + CO2 (R07762, EC 2.3.1.179). Catalysed by 3-oxoacyl-[acyl-carrier-protein] synthase II: LOCK908_2175.
  3-Oxostearoyl-[acp] <=> (3R)-3-Hydroxyoctadecanoyl-[acyl-carrier protein]. 3-Oxostearoyl-[acp] + NADPH + H+ <=> (3R)-3-Hydroxyoctadecanoyl-[acyl-carrier protein] + NADP+ (R07763, EC 1.1.1.100). Catalysed by 3-oxoacyl-[acyl-carrier protein] reductase: LOCK908_0406, LOCK908_0950, LOCK908_2120, LOCK908_2176.
  (3R)-3-Hydroxyoctadecanoyl-[acyl-carrier protein] <=> (2E)-Octadecenoyl-[acp]. (3R)-3-Hydroxyoctadecanoyl-[acyl-carrier protein] <=> (2E)-Octadecenoyl-[acp] + H2O (R07764, EC 2.3.1.-, 4.2.1.-). Catalysed by 3-hydroxyacyl-[acyl-carrier-protein] dehydratase: LOCK908_2173, LOCK908_2182.
  (2E)-Octadecenoyl-[acp] <=> Octadecanoyl-[acyl-carrier protein]. (2E)-Octadecenoyl-[acp] + NADH + H+ <=> Octadecanoyl-[acyl-carrier protein] + NAD+ (R07765, EC 1.3.1.9). Catalysed by enoyl-[acyl-carrier protein] reductase II: LOCK908_2178.
  Octanoic acid <=> [Lipoyl-carrier protein E2]-N6-octanoyl-L-lysine. ATP + Octanoic acid + Lipoyl-carrier protein E2 <=> [Lipoyl-carrier protein E2]-N6-octanoyl-L-lysine + AMP + Diphosphate (R12429, EC 6.3.1.20). Catalysed by lipoate---protein ligase: LOCK908_1541.
  CoA <=> Acyl-carrier protein. CoA + Apo-[acyl-carrier protein] <=> Adenosine 3',5'-bisphosphate + Acyl-carrier protein (R01625, EC 2.7.8.7). Catalysed by holo-[acyl-carrier protein] synthase: LOCK908_2616.
  Propanoyl-CoA <=> Propanoyl phosphate. Propanoyl-CoA + Orthophosphate <=> Propanoyl phosphate + CoA (R00921, EC 2.3.1.8). Catalysed by phosphate acetyltransferase: LOCK908_1035.
  Fumarate <=> L-Aspartate. L-Aspartate <=> Fumarate + Ammonia (R00490, EC 4.3.1.1). Catalysed by aspartate ammonia-lyase: LOCK908_2945.
  L-Glutamate <=> L-Glutamine. L-Glutamine + H2O <=> L-Glutamate + Ammonia (R00256, EC 3.5.1.2, 6.3.5.5). Catalysed by carbamoyl-phosphate synthase large subunit: LOCK908_1515; carbamoyl-phosphate synthase small subunit: LOCK908_1516; phosphoribosylformylglycinamidine synthase subunit PurQ / glutaminase: LOCK908_1846.
  2-Oxoglutaramate <=> 2-Oxoglutarate. 2-Oxoglutaramate + H2O <=> 2-Oxoglutarate + Ammonia (R00269, EC 3.5.1.3). Catalysed by omega-amidase: LOCK908_2983.
  2-Oxoglutarate <=> L-Glutamate. 2 L-Glutamate + NADP+ <=> L-Glutamine + 2-Oxoglutarate + NADPH + H+ (R00114, EC 1.4.1.13). Catalysed by glutamate synthase (NADPH) large chain: LOCK908_2609; glutamate synthase (NADPH) small chain: LOCK908_2608.
  Glyoxylate <=> Glycolate. Glycolate + Acceptor <=> Glyoxylate + Reduced acceptor (R00476, EC 1.1.99.14). Catalysed by glycolate dehydrogenase FAD-linked subunit: LOCK908_2385.
  Pyridoxine <=> Pyridoxine phosphate. ATP + Pyridoxine <=> ADP + Pyridoxine phosphate (R01909, EC 2.7.1.35). Catalysed by pyridoxine kinase: LOCK908_0585.
  L-Aspartate <=> D-Aspartate (R00491, EC 5.1.1.13). Catalysed by aspartate racemase: LOCK908_0257.
  Pyruvate <=> Acetyl phosphate. Pyruvate + Orthophosphate + Oxygen <=> Acetyl phosphate + Hydrogen peroxide + CO2 (R00207, EC 1.2.3.3). Catalysed by pyruvate oxidase: LOCK908_0527, LOCK908_1872, LOCK908_2215.
  Acetyl phosphate <=> Acetate. Acetyl phosphate + H2O <=> Acetate + Orthophosphate (R00317, EC 3.6.1.7). Catalysed by acylphosphatase: LOCK908_1760.
  Pyruvate <=> Acetyl-CoA. Pyruvate + CoA + NAD+ <=> Acetyl-CoA + CO2 + NADH + H+ (R00209, EC 1.2.1.104). Catalysed by pyruvate dehydrogenase E1 component subunit alpha: LOCK908_1371; pyruvate dehydrogenase E1 component subunit beta: LOCK908_1372; dihydrolipoyl dehydrogenase: LOCK908_1374; pyruvate dehydrogenase E2 component (dihydrolipoyllysine-residue acetyltransferase): LOCK908_1373.
  Pyruvate <=> Acetyl-CoA. Acetyl-CoA + Formate <=> CoA + Pyruvate (R00212, EC 2.3.1.54). Catalysed by formate C-acetyltransferase: LOCK908_1479.
  Pyruvate <=> (S)-Lactate. (S)-Lactate + NAD+ <=> Pyruvate + NADH + H+ (R00703, EC 1.1.1.27). Catalysed by L-lactate dehydrogenase: LOCK908_0596, LOCK908_1375, LOCK908_2601, LOCK908_2673.
  Pyruvate <=> (R)-Lactate. (R)-Lactate + NAD+ <=> Pyruvate + NADH + H+ (R00704, EC 1.1.1.28). Catalysed by D-lactate dehydrogenase: LOCK908_0161, LOCK908_2230.
  Pyruvate <=> L-Cysteine. L-Cysteine + H2O <=> Hydrogen sulfide + Pyruvate + Ammonia (R00782, EC 4.4.1.13). Catalysed by cysteine-S-conjugate beta-lyase: LOCK908_0565; cysteine-S-conjugate beta-lyase: LOCK908_0342, LOCK908_0468, LOCK908_0922.
  L-Cystine <=> Thiocysteine. L-Cystine + H2O <=> Pyruvate + Ammonia + Thiocysteine (R02408, EC 4.4.1.13). Catalysed by cysteine-S-conjugate beta-lyase: LOCK908_0565; cysteine-S-conjugate beta-lyase: LOCK908_0342, LOCK908_0468, LOCK908_0922.
  D-Alanine <=> D-Alanyl-D-alanine. ATP + 2 D-Alanine <=> ADP + Orthophosphate + D-Alanyl-D-alanine (R01150, EC 6.3.2.4). Catalysed by D-alanine-D-alanine ligase: LOCK908_0153.
  D-Alanine <=> O-D-Alanyl-poly(ribitol phosphate). ATP + D-Alanine + Poly(ribitol phosphate) <=> AMP + Diphosphate + O-D-Alanyl-poly(ribitol phosphate) (R02718, EC 6.1.1.13). Catalysed by D-alanine--poly(phosphoribitol) ligase subunit 1: LOCK908_0771; D-alanine--poly(phosphoribitol) ligase subunit 2: LOCK908_0773.
  L-Cysteine + [Enzyme]-cysteine <=> [Enzyme]-S-sulfanylcysteine. [Enzyme]-cysteine + L-Cysteine <=> [Enzyme]-S-sulfanylcysteine + L-Alanine (R07460, EC 2.8.1.7). Catalysed by cysteine desulfurase: LOCK908_1309, LOCK908_1353.
  Phosphoenolpyruvate <=> Pyruvate. Nucleoside triphosphate + Pyruvate <=> NDP + Phosphoenolpyruvate (R02320, EC 2.7.1.40). Catalysed by pyruvate kinase: LOCK908_1427.
  Oxaloacetate <=> Pyruvate. Oxaloacetate + 2 Sodium cation <=> Pyruvate + CO2 + 2 Sodium cation (R12212, EC 7.2.4.2). Catalysed by oxaloacetate decarboxylase (Na+ extruding) subunit alpha: LOCK908_1957; carboxybiotin decarboxylase: LOCK908_1964.
  Glyoxylate <=> Glycolate. Glycolate + NAD+ <=> Glyoxylate + NADH + H+ (R00717, EC 1.1.1.29). Catalysed by glycerate dehydrogenase: LOCK908_2953.
  2-Oxoglutarate <=> Succinyl-CoA. 2-Oxoglutarate + CoA + NAD+ <=> Succinyl-CoA + CO2 + NADH + H+ (R08549, EC 1.2.1.105). Catalysed by dihydrolipoyl dehydrogenase: LOCK908_1374.
  D-Glutamate <=> D-Glutamine. D-Glutamine + H2O <=> D-Glutamate + Ammonia (R01579, EC 3.5.1.2). Catalysed by phosphoribosylformylglycinamidine synthase subunit PurQ / glutaminase: LOCK908_1846.
  (S)-Malate <=> (S)-Lactate. (S)-Malate <=> (S)-Lactate + CO2 (R11074, EC 4.1.1.101). Catalysed by malolactic enzyme: LOCK908_0718.
  5'-Methylthioadenosine <=> 5'-S-Methyl-5'-thioinosine. 5'-Methylthioadenosine + H2O <=> 5'-S-Methyl-5'-thioinosine + Ammonia (R09660, EC 3.5.4.31). Catalysed by 5-methylthioadenosine/S-adenosylhomocysteine deaminase: LOCK908_0069.
  2-Hydroxy-2,4-pentadienoate <=> 2-Hydroxy-6-oxonona-2,4-diene-1,9-dioate. 2-Hydroxy-2,4-pentadienoate + Succinate <=> 2-Hydroxy-6-oxonona-2,4-diene-1,9-dioate + H2O (R02603, EC 3.7.1.14). Catalysed by 2-hydroxy-6-oxonona-2,4-dienedioate hydrolase: LOCK908_2185.
  2-Hydroxy-6-oxoocta-2,4,7-trienoate <=> 3-Vinylcatechol. 3-Vinylcatechol + Oxygen <=> 2-Hydroxy-6-oxoocta-2,4,7-trienoate (R05404, EC 1.13.11.2). Catalysed by catechol 2,3-dioxygenase: LOCK908_1215.
  (S)-3-Hydroxyisobutyrate <=> (S)-Methylmalonate semialdehyde. (S)-3-Hydroxyisobutyrate + NAD+ <=> (S)-Methylmalonate semialdehyde + NADH + H+ (R05066, EC 1.1.1.31). Catalysed by 3-hydroxyisobutyrate dehydrogenase: LOCK908_0282.
  (S)-Methylmalonate semialdehyde <=> Propanoyl-CoA. (S)-Methylmalonate semialdehyde + CoA + NAD+ <=> Propanoyl-CoA + CO2 + NADH + H+ (R00935, EC 1.2.1.27). Catalysed by malonate-semialdehyde dehydrogenase (acetylating) / methylmalonate-semialdehyde dehydrogenase: LOCK908_0262.
  2-Phenylacetamide <=> Phenylacetic acid. 2-Phenylacetamide + H2O <=> Phenylacetic acid + Ammonia (R02540, EC 3.5.1.4). Catalysed by amidase: LOCK908_2346.
  Mandelonitrile <=> Prunasin. Prunasin + H2O <=> Mandelonitrile + D-Glucose (R02558, EC 3.2.1.21). Catalysed by beta-glucosidase: LOCK908_0672.
  Prunasin <=> Amygdalin. Prunasin + D-Glucose <=> Amygdalin + H2O (R02985, EC 3.2.1.21). Catalysed by beta-glucosidase: LOCK908_0672.
  Isoquercitrin <=> Rutin. Rutin + H2O <=> Isoquercitrin + beta-L-Rhamnose (R13063, EC 3.2.1.40). Catalysed by alpha-L-rhamnosidase: LOCK908_2502.
  Quercetin <=> Isoquercitrin. Isoquercitrin + H2O <=> Quercetin + beta-D-Glucose (R13065, EC 3.2.1.21). Catalysed by beta-glucosidase: LOCK908_0672.
  Glycerone phosphate <=> 2-Deoxy-5-keto-D-gluconic acid 6-phosphate. 2-Deoxy-5-keto-D-gluconic acid 6-phosphate <=> 3-Oxopropanoate + Glycerone phosphate (R05378, EC 4.1.2.29). Catalysed by 6-phospho-5-dehydro-2-deoxy-D-gluconate aldolase: LOCK908_0269.
  2-Deoxy-5-keto-D-gluconic acid 6-phosphate <=> 2-Deoxy-5-keto-D-gluconic acid. 2-Deoxy-5-keto-D-gluconic acid + ATP <=> 2-Deoxy-5-keto-D-gluconic acid 6-phosphate + ADP (R05661, EC 2.7.1.92). Catalysed by 5-dehydro-2-deoxygluconokinase: LOCK908_0264.
  GTP <=> Guanosine 3'-diphosphate 5'-triphosphate. ATP + GTP <=> AMP + Guanosine 3'-diphosphate 5'-triphosphate (R00429, EC 2.7.6.5). Catalysed by GTP diphosphokinase / guanosine-3',5'-bis(diphosphate) 3'-diphosphatase: LOCK908_1606; GTP pyrophosphokinase: LOCK908_0930.
  Guanosine 3'-diphosphate 5'-triphosphate <=> Guanosine 3',5'-bis(diphosphate). Guanosine 3'-diphosphate 5'-triphosphate + H2O <=> Guanosine 3',5'-bis(diphosphate) + Orthophosphate (R03409, EC 3.6.1.11, 3.6.1.40). Catalysed by exopolyphosphatase / guanosine-5'-triphosphate,3'-diphosphate pyrophosphatase: LOCK908_2681, LOCK908_2683.
  Guanosine 3',5'-bis(diphosphate) <=> GDP. Guanosine 3',5'-bis(diphosphate) + H2O <=> GDP + Diphosphate (R00336, EC 3.1.7.2). Catalysed by GTP diphosphokinase / guanosine-3',5'-bis(diphosphate) 3'-diphosphatase: LOCK908_1606.
  GDP <=> GTP. GTP + Pyruvate <=> GDP + Phosphoenolpyruvate (R00430, EC 2.7.1.40). Catalysed by pyruvate kinase: LOCK908_1427.
  Guanine <=> GMP. GMP + Diphosphate <=> Guanine + 5-Phospho-alpha-D-ribose 1-diphosphate (R01229, EC 2.4.2.22, 2.4.2.8). Catalysed by hypoxanthine phosphoribosyltransferase: LOCK908_2592; xanthine phosphoribosyltransferase: LOCK908_1176.
  Xanthine <=> Xanthosine 5'-phosphate. Xanthosine 5'-phosphate + Diphosphate <=> Xanthine + 5-Phospho-alpha-D-ribose 1-diphosphate (R02142, EC 2.4.2.22, 2.4.2.8). Catalysed by hypoxanthine phosphoribosyltransferase: LOCK908_2592; xanthine phosphoribosyltransferase: LOCK908_1176.
  Xanthosine <=> Xanthine. Xanthosine + Orthophosphate <=> Xanthine + alpha-D-Ribose 1-phosphate (R02297, EC 2.4.2.1). Catalysed by purine-nucleoside phosphorylase: LOCK908_0313.
  GTP <=> dGTP. dGTP + Thioredoxin disulfide + H2O <=> GTP + Thioredoxin (R02020, EC 1.17.4.2). Catalysed by ribonucleoside-triphosphate reductase (thioredoxin): LOCK908_2350.
  Deoxyguanosine <=> Guanine. Deoxyguanosine + Orthophosphate <=> Guanine + 2-Deoxy-D-ribose 1-phosphate (R01969, EC 2.4.2.1). Catalysed by purine-nucleoside phosphorylase: LOCK908_0313.
  GTP <=> dGTP. GTP + Formate <=> dGTP + CO2 + H2O (R11633, EC 1.1.98.6). Catalysed by ribonucleoside-triphosphate reductase (formate): LOCK908_0145.
  Dihydrofolate <=> Folate. Dihydrofolate + NAD+ <=> Folate + NADH + H+ (R02235, EC 1.5.1.3). Catalysed by dihydrofolate reductase: LOCK908_1452.
  Folate <=> Tetrahydrofolate. Tetrahydrofolate + 2 NAD+ <=> Folate + 2 NADH + 2 H+ (R00937, EC 1.5.1.3). Catalysed by dihydrofolate reductase: LOCK908_1452.
  Folinic acid <=> 5,10-Methenyltetrahydrofolate. ATP + Folinic acid + H+ <=> ADP + Orthophosphate + 5,10-Methenyltetrahydrofolate (R02301, EC 6.3.3.2). Catalysed by 5-formyltetrahydrofolate cyclo-ligase: LOCK908_0713.
  Tetrahydrofolate <=> 10-Formyltetrahydrofolate. L-Methionyl-tRNA + 10-Formyltetrahydrofolate <=> Tetrahydrofolate + N-Formylmethionyl-tRNA (R03940, EC 2.1.2.9). Catalysed by methionyl-tRNA formyltransferase: LOCK908_1707.
  Tetrahydrofolate <=> 5,10-Methenyltetrahydrofolate. 5'-Phosphoribosylglycinamide + 5,10-Methenyltetrahydrofolate + H2O <=> 5'-Phosphoribosyl-N-formylglycinamide + Tetrahydrofolate (R04326, EC 2.1.2.2). Catalysed by phosphoribosylglycinamide formyltransferase 1: LOCK908_1842.
  Folate <=> Tetrahydrofolate. Tetrahydrofolate + 2 NADP+ <=> Folate + 2 NADPH + 2 H+ (R00940, EC 1.5.1.3). Catalysed by dihydrofolate reductase: LOCK908_1452.
  Dihydrofolate <=> Folate. Dihydrofolate + NADP+ <=> Folate + NADPH + H+ (R02236, EC 1.5.1.3). Catalysed by dihydrofolate reductase: LOCK908_1452.
  Adenosine <=> Adenine. Adenosine + Orthophosphate <=> Adenine + alpha-D-Ribose 1-phosphate (R01561, EC 2.4.2.1). Catalysed by purine-nucleoside phosphorylase: LOCK908_0313.
